Model Exported from COBRA Toolbox (hongzhonglu/yeast_GEM_multi_omics_analysis): Glutathione metabolism
Organism: Saccharomyces cerevisiae S288C
16 reactions and 24 genes.

1. hydrogen peroxide reductase (thioredoxin)
   H+ + hydrogen peroxide + TRX1 → 2 H2O + TRX1 disulphide  (cytoplasm)
   Genes: (TRX2 and AHP1) or (TRX1 and AHP1)
   Note: MetaNetX ID curated (PR #220) | model.S(608,437) curated (PR #222)

2. thioredoxin
   H+ + hydrogen peroxide + TRX1 → 2 H2O + TRX1 disulphide  (cytoplasm)
   Genes: (TRX2 and DOT5) or (DOT5 and TRX1)
   Note: MetaNetX ID curated (PR #220) | model.S(607,795) curated (PR #222)

3. thioredoxin reductase (NADPH)
   NADPH + TRX1 disulphide → NADP(+) + TRX1  (cytoplasm)
   Genes: (TRR1 and TRX2) or (TRR1 and TRX1) or TRR1
   Note: alternative MetaNetX ID MNXR137353 (PR #220) | model.S(601,796) curated (PR #222)

4. Glutathione S-transferase 1 (EC 2.5.1.18) (GST-I)
   RX + glutathione ⇌ HX + R-S-glutathione  (cytoplasm)
   Genes: GTT1
   Note: added after new annotation (PR #142) | MetaNetX ID curated (PR #220)

5. Cys-Gly metallodipeptidase DUG1 (EC 3.4.13.-) (Deficient in utilization of glutathione protein 1) (GSH degradosomal complex subunit DUG1)
   H2O + R-S-Cysteinylglycine ⇌ L-glycine + S-Substituted L-cysteine  (cytoplasm)
   Genes: DUG1
   Note: added after new annotation (PR #142)

6. L-cysteinylglycine dipeptidase
   H2O + L-cysteinylglycine ⇌ L-cysteine + L-glycine  (cytoplasm)
   Genes: DUG1
   Note: added after new annotation (PR #142)

7. g-glutamyltransferase
   glutathione + L-alanine → L-cysteinylglycine + L-gamma-glutamyl-L-alanine  (cytoplasm)
   Genes: ECM38

8. glutathione oxidoreductase
   glutathione disulfide + H+ + NADPH → 2 glutathione + NADP(+)  (cytoplasm)
   Genes: (GRX1 and GLR1) or (GRX3 and GLR1) or (GRX2 and GLR1) or (GRX4 and GLR1)

9. glutathione peridoxase
   2 glutathione + hydrogen peroxide → glutathione disulfide + 2 H2O  (cytoplasm)
   Genes: URE2 or GPX2 or GRX1 or GRX2 or HYR1 or GPX1
   Note: rxnDirection curated (PR #227)

10. glutathione:dehydroascorbate oxidoreductase
   2 glutathione + dehydroascorbate ⇌ glutathione disulfide + ascorbate  (cytoplasm)
   Genes: ECM4
   Note: added after new annotation (PR #142) | MetaNetX ID curated (PR #220)

11. Glutathione-specific gamma-glutamylcyclotransferase (Gamma-GCG) (EC 4.3.2.-)
   glutathione → L-cysteinylglycine + 5-oxo-L-proline  (cytoplasm)
   Genes: GCG1
   Note: added after new annotation (PR #142)

12. Glutathione S-transferase 1 (EC 2.5.1.18) (GST-I)
   glutathione + RX ⇌ HX + R-S-glutathione  (cytoplasm)
   Genes: GTO3 or ECM4
   Note: added after new annotation (PR #142) | MetaNetX ID curated (PR #220)

13. glutathione oxidoreductase
   glutathione disulfide + H+ + NADPH → 2 glutathione + NADP(+)  (cytoplasm)
   Genes: GRX5 and GLR1

14. glutathione peroxidase, mitochondria
   2 glutathione + hydrogen peroxide → glutathione disulfide + 2 H2O  (cytoplasm)
   Genes: GRX5
   Note: rxnDirection curated (PR #227)

15. hydrogen peroxide reductase (thioredoxin)
   H+ + hydrogen peroxide + TRX1 → 2 H2O + TRX1 disulphide  (cytoplasm)
   Genes: PRX1 and TRX3
   Note: MetaNetX ID curated (PR #220) | model.S(606,436) curated (PR #222)

16. thioredoxin reductase (NADPH)
   NADPH + TRX1 disulphide → NADP(+) + TRX1  (cytoplasm)
   Genes: (TRX3 and TRR2) or (TRX3 and GLR1)
   Note: alternative MetaNetX ID MNXR137353 (PR #220) | model.S(606,797) curated (PR #222)